Path2Models BMID000000141143: Nitrotoluene degradation
Organism: Salmonella typhimurium (strain LT2 / SGSC1412 / ATCC 700720)
4 reactions and 9 genes.
The model assigns no subsystems; reactions are grouped by the KEGG pathway of their KEGG reaction, so a group may be only a fragment of its pathway. Arrows are two-way because the pipeline did not curate directions.

reaction | equation | compartment | EC | gene rule | PMID
MNXR17778_i: R08034 | 2,4-Diamino-6-nitrotoluene <=> 2,4-Diamino-6-hydroxylaminotoluene | intracellular | 1.12.7.2, 1.12.99.6, 1.2.7.1, 1.2.7.4, 1.2.99.2, 2.1.1.245 | STM1538 or STM1539 or STM1786 or STM1787 or hybC or hypO | -
MNXR17785_i: R08042 | H2O + 2-hydroxylamino-4,6-dinitrotoluene + 2 NAD(+) <=> 2 H(+) + 2 NADH(2-) + 2,4,6-trinitrotoluene | intracellular | 1.-.-.- | nfnB or mdaA or nemA | -
MNXR17762_i: R08017 | 2 H(+) + 2 NADH(2-) + 2,4,6-trinitrotoluene <=> 4-hydroxylamino-2,6-dinitrotoluene + H2O + 2 NAD(+) | intracellular | 1.-.-.- | nfnB or mdaA or nemA | -
MNXR8970_i: R08014 | 2 H(+) + 2,4,6-trinitrotoluene + 2 NADPH <=> 4-hydroxylamino-2,6-dinitrotoluene + H2O + 2 NADP(+) | intracellular | 1.-.-.-, 1.7.1.- | nfnB or mdaA or nemA | -